Teichoic acid biosynthesis - Bifidobacterium longum DJO10A
KEGG pathway blj00552
Organism: Bifidobacterium longum DJO10A (Prokaryotes > Bacteria > Actinomycetota > Bifidobacterium)
The steps and any description are KEGG's general ones. This genome's genes are matched to them by orthology.
Class: Metabolism > Glycan biosynthesis and metabolism

Reactions
* di-trans,poly-cis-Undecaprenyl diphosphate => di-trans,poly-cis-Undecaprenyl phosphate. di-trans,poly-cis-Undecaprenyl diphosphate + H2O <=> di-trans,poly-cis-Undecaprenyl phosphate + Orthophosphate (R05627, EC 3.6.1.27). Catalysed by undecaprenyl-diphosphatase: bacA (BLD_0446).
* UDP-N-acetyl-D-glucosamine + di-trans,poly-cis-Undecaprenyl phosphate => N-Acetyl-alpha-D-glucosaminyl-diphospho-ditrans,octacis-undecaprenol. UDP-N-acetyl-D-glucosamine + di-trans,poly-cis-Undecaprenyl phosphate <=> N-Acetyl-alpha-D-glucosaminyl-diphospho-ditrans,octacis-undecaprenol + UMP (R12859, EC 2.7.8.33). Catalysed by UDP-GlcNAc:undecaprenyl-phosphate/decaprenyl-phosphate GlcNAc-1-phosphate transferase: rfe2 (BLD_1898).
* UDP-D-glucose + 1,2-Diacyl-sn-glycerol => alpha-Glc-DAG. UDP-D-glucose + 1,2-Diacyl-sn-glycerol <=> UDP + alpha-Glc-DAG (R12902, EC 2.4.1.337). Catalysed by 1,2-diacylglycerol 3-alpha-glucosyltransferase: rfaG2 (BLD_0858).
